One subsystem of AGORA2 Escherichia coli P0299483 2, a genome-scale metabolic model of Escherichia coli P0299483 2, version 2.01: 10 reactions and 14 genes.

1. Alanine Racemase, EC 5.1.1.1
   L-alanine ⇌ D-alanine  (cytosol)
   Genes: 1125649.3.1679.peg or 1125649.3.4764.peg

2. D-alanine--D-alanine ligase (EC 6.3.2.4)
   2 D-alanine + ATP → ADP + D-Alanyl-D-alanine + proton + hydrogenphosphate  (cytosol)

3. D-Amino acid dehydrogenase, EC 1.4.99.1
   D-alanine + Flavin adenine dinucleotide oxidized + Water → Flavin adenine dinucleotide reduced + Ammonium + Pyruvate  (cytosol)
   Genes: ECP02994832_RS15500

4. Argininosuccinate Lyase, EC 4.3.2.1
   N(omega)-(L-Arginino)succinate ⇌ L-arginine + Fumarate  (cytosol)
   Genes: 1125649.3.1638_25.peg or 1125649.3.4673_26.peg

5. Argininosuccinate Synthase, EC 6.3.4.5
   L-aspartate + ATP + L-citrulline → AMP + N(omega)-(L-Arginino)succinate + proton + Diphosphate  (cytosol)
   Genes: 1125649.3.3914_23.peg

6. Asparagine Synthase (Glutamine-Hydrolysing), EC 6.3.5.4
   L-aspartate + ATP + L-glutamine + Water → AMP + L-asparagine + L-glutamate + proton + Diphosphate  (cytosol)
   Genes: 1125649.3.1105_11.peg

7. L-Asparagine Amidohydrolase / Cyanoamino Acid Metabolism / Nitrogen Metabolism Ec:3.5.1.1 Ec:3.5.1.38
   L-asparagine + Water → L-aspartate + Ammonium  (cytosol)
   Genes: 1125649.3.2232_16.peg or 1125649.3.3666_15.peg

8. asparagine synthetase, EC 6.3.1.1
   L-aspartate + ATP + Ammonium → AMP + L-asparagine + proton + Diphosphate  (cytosol)
   Genes: 1125649.3.4459.peg

9. L-aspartase, EC 4.3.1.1
   L-aspartate → Fumarate + Ammonium  (cytosol)
   Genes: ECP02994832_RS20390

10. Aspartate Transaminase, EC 2.6.1.1
   2-Oxoglutarate + L-aspartate ⇌ L-glutamate + Oxaloacetate  (cytosol)
   Genes: 1125649.3.1431.peg or 1125649.3.199.peg or 1125649.3.358.peg

Genes: 1125649.3.1679.peg, 1125649.3.4764.peg, 1125649.3.1638_25.peg, 1125649.3.4673_26.peg, 1125649.3.3914_23.peg, 1125649.3.1105_11.peg, 1125649.3.4459.peg, ECP02994832_RS20390, 1125649.3.1431.peg, 1125649.3.199.peg, 1125649.3.358.peg, ECP02994832_RS15500, 1125649.3.2232_16.peg, 1125649.3.3666_15.peg

Subsystem: Alanine and aspartate metabolism